blankName (saracardoso/Metabolic_Models): Valine, leucine, and isoleucine metabolism
Organism: Homo sapiens
52 reactions and 48 genes.

- AKG + valine => 3-methyl-2-oxobutyrate + glutamate in the cytosol. MAR03747 (EC 2.6.1.42), encoded by BCAT1. Closed in the default model.
- 3-methyl-2-oxobutyrate + H+ + NADH <=> NAD+ + 2-Hydroxy-Isovalerate in the cytosol. Formation of 2-Hydroxy-Isovalerate (EC 1.1.1.27), encoded by (LDHB and LDHA) or LDHB or LDHA or UEVLD or LDHC or LDHAL6A or LDHAL6B. PMID 1429566.
- AKG + isoleucine => 2-oxo-3-methylvalerate + glutamate in the cytosol. MAR03777 (EC 2.6.1.42), encoded by BCAT1.
- 2-oxo-3-methylvalerate + H+ + NADH => NAD+ + 2-Hydroxy-3-Methyl-Valerate in the cytosol. Formation of 2-Hydroxy-3-Methyl-Valerate (EC 1.1.1.27), encoded by (LDHB and LDHA) or LDHB or LDHA or UEVLD or LDHC or LDHAL6A or LDHAL6B. PMID 1429566. Closed in the default model.
- 2-methyl-3-oxopropanoate + H2O + NAD+ => 2 H+ + methylmalonate + NADH in the cytosol. MAR04797 (EC 1.2.1.3), encoded by ALDH3A2 or ALDH2 or ALDH1B1 or ALDH9A1 or ALDH7A1. PMID 10947204, 10989432, 1527093, 16683190, 8120000, 8155713, 8634152, 9787093. Closed in the default model.
- AKG + leucine => 4-methyl-2-oxopentanoate + glutamate in the cytosol. MAR06923 (EC 2.6.1.42, 2.6.1.6), encoded by BCAT1.
- 4-methyl-2-oxopentanoate + O2 => beta-hydroxy-beta-methylbutyrate + CO2 in the cytosol. MAR06924 (EC 1.13.11.-), encoded by ALOXE3 or ALOX12B or IDO2. PMID 11027593, 11027593, 11027593, 11027593.
- 3-methylcrotonyl-CoA + ubiquinol <=> isovaleryl-CoA + ubiquinone in the mitochondria. MAR03769 (EC 1.3.8.4), encoded by IVD. PMID 3597357, 9214289.
- 3-methylcrotonyl-CoA + ATP + HCO3- => 3-methylglutaconyl-CoA + ADP + H+ + Pi in the mitochondria. MAR03773 (EC 6.4.1.4), encoded by MCCC1 and MCCC2. PMID 11401427.
- 3-methylglutaconyl-CoA + H2O <=> HMG-CoA in the mitochondria. MAR03775 (EC 4.2.1.18), encoded by AUH. PMID 3071703.
- 3-methylglutaconyl-CoA + H2O => CoA + H+ + 3-Methyl-Glutaconate in the mitochondria. Formation of 3-Methyl-Glutaconate, no gene assigned. PMID 7603789. Closed in the default model.
- 2-methyl-3-oxopropanoate + H2O + O2 => H+ + H2O2 + methylmalonate in the cytosol. MAR03790 (EC 1.2.3.1), encoded by AOX1. PMID 11569919, 16143537. Closed in the default model.
- glycine + phenylacetyl-CoA => CoA + H+ + Phenylacetylglycine_phacgly in the cytosol. Glycine N-Acyltransferase, Phenylacetate (EC 2.3.1.13), no gene assigned. Closed in the default model.
- H2O + HMG-CoA => CoA + H+ + 3-Hydroxy-3-Methyl-Glutarate in the cytosol. Formation of 3-Hydroxy-3-Methyl-Glutarate, no gene assigned. PMID 11755680, 20470824.
- H+ + NADPH + 3-Methyl-Glutaconate => NADP+ + 3-Methyl-Glutarate in the cytosol. Formation of 3-Methyl-Glutarate, no gene assigned. PMID 20882351, 21050883. Closed in the default model.
- H2O + 3-Hydroxyisovaleryl Coenzyme A => CoA + H+ + 3-Hydroxyisovaleric Acid in the mitochondria. Formation of 3-Hydroxy-Isovalerate, no gene assigned. PMID 4684367, 7116632. Closed in the default model.
- 2-methylacetoacetyl-CoA + CoA => acetyl-CoA + propanoyl-CoA in the mitochondria. MAR03206 (EC 2.3.1.16), encoded by HADHA and HADHB and ACAA2. PMID 10064897, 1121274, 15043762, 2575092, 6378901, 7958339.
- acetyl-CoA + isoleucine => CoA + H+ + Acetyl Isoleucine (Chemspider Id: 9964364) in the mitochondria. Acetylation of Isoleucine, no gene assigned. PMID 24816252. Closed in the default model.
- acetyl-CoA + leucine => CoA + H+ + N-Acetylleucine in the mitochondria. Acetylation of Leucine, no gene assigned. PMID 24816252. Closed in the default model.
- ATP + HCO3- + propanoyl-CoA => ADP + H+ + methylmalonyl-CoA + Pi in the mitochondria. MAR03208 (EC 6.4.1.3), encoded by PCCB and PCCA. PMID 2740237, 6765947.
- methylmalonyl-CoA => (R)-methylmalonyl-CoA in the mitochondria. MAR03213 (EC 5.1.99.1), encoded by MCEE. PMID 11481338, 2862845, 3071715, 13934211, 11481338.
- (R)-methylmalonyl-CoA => succinyl-CoA in the mitochondria. MAR03215 (EC 5.4.99.2), encoded by MMUT. PMID 2453061, 6124211, 9285782.
- H+ + methylmalonyl-CoA => CO2 + propanoyl-CoA in the mitochondria. MAR08787 (EC 4.1.1.9), encoded by MLYCD. Closed in the default model.
- propanoyl-CoA + ubiquinone => acrylyl-CoA + ubiquinol in the mitochondria. MAR03211 (EC 1.3.8.7), encoded by ACADM. PMID 10502673, 3597357, 4062874.
- AMP + H+ + propanoyl-CoA => CoA + propinol adenylate in the mitochondria. MAR03796 (EC 6.2.1.1, 6.2.1.17), encoded by ACSS3 or ACSS2 or ACSS1. PMID 10843999, 1924964, 2009071, 2884217, 7341659. Closed in the default model.
- H2O + methylmalonyl-CoA <=> CoA + H+ + methylmalonate in the mitochondria. (S)-Methylmalonyl Coenzyme A Hydrolase (EC 3.1.2.17), no gene assigned. PMID 3071714, 6885824.
- CoA + H+ + methylmalonate => (R)-methylmalonyl-CoA + H2O in the mitochondria. MAR03763 (EC 3.1.2.17, 1.2.1.18), encoded by ALDH6A1. PMID 3071714, 6885824. Closed in the default model.
- AKG + valine => 3-methyl-2-oxobutyrate + glutamate in the mitochondria. MAR03744 (EC 2.6.1.42), encoded by BCAT2. PMID 12234469, 12504794, 8938168, 9681479, 974100.
- 3-methyl-2-oxobutyrate + CoA + NAD+ => CO2 + isobutyryl-CoA + NADH in the mitochondria. MAR03748 (EC 1.2.1.25), encoded by BCKDHB and TMEM91 and BCKDHA.
- CoA + S-(2-methylpropanoyl)-dihydrolipoamide <=> dihydrolipoamide + isobutyryl-CoA in the mitochondria. MAR06417 (EC 2.3.1.168), encoded by DBT. PMID 9665099, 2699399, 9665099, 2699399.
- isobutyryl-CoA + ubiquinone => methacrylyl-CoA + ubiquinol in the mitochondria. MAR03751 (EC 1.3.8.1, 1.3.99.12), encoded by ACADS or ACADSB. PMID 12855692, 6401712, 6874697, 3597357.
- H2O + methacrylyl-CoA => 3-hydroxyisobutyryl-CoA in the mitochondria. MAR03753 (EC 4.2.1.17), encoded by HADHA and EHHADH and ECHS1. PMID 10671535, 12467702.
- 3-hydroxyisobutyryl-CoA + H2O => 3-hydroxyisobutyrate + CoA + H+ in the mitochondria. MAR03755 (EC 3.1.2.4), encoded by HIBCH. PMID 11580916, 8188708.
- 3-hydroxyisobutyrate + NAD+ => 2-methyl-3-oxopropanoate + H+ + NADH in the mitochondria. MAR03757 (EC 1.1.1.31, 1.1.1.35), encoded by HSD17B10 or HIBADH or HADH. PMID 10329704, 10989433, 16466957, 16794601, 6773478, 8313870, 8687463.
- 2-methyl-3-oxopropanoate + CoA + NAD+ => (R)-methylmalonyl-CoA + H+ + NADH in the mitochondria. MAR03761 (EC 1.2.1.18), encoded by ALDH6A1. PMID 10989432, 2768248.
- 2-methyl-3-oxopropanoate + CoA + NAD+ => CO2 + NADH + propanoyl-CoA in the mitochondria. MAR03795 (EC 1.2.1.27), encoded by ALDH6A1. PMID 10989432, 1527093, 2768248, 8120000. Closed in the default model.
- 2-methyl-3-oxopropanoate + glutamate <=> AKG + L-3-amino-isobutanoate in the mitochondria. MAR08088 (EC 2.6.1.22), encoded by ABAT.
- AKG + isoleucine => 2-oxo-3-methylvalerate + glutamate in the mitochondria. MAR03778 (EC 2.6.1.42), encoded by BCAT2. PMID 12234469, 12504794, 8938168, 9681479, 974100.
- 2-oxo-3-methylvalerate + H+ + lipoamide => CO2 + S-(2-methylbutanoyl)-dihydrolipoamide in the mitochondria. MAR06419 (EC 1.2.4.4), encoded by BCKDHB and TMEM91 and BCKDHA. PMID 11839747, 12387880, 15576032.
- CoA + S-(2-methylbutanoyl)-dihydrolipoamide => 2-methylbutyryl-CoA + dihydrolipoamide in the mitochondria. MAR06420 (EC 2.3.1.168), encoded by DBT. PMID 1943690.
- 2-methylbutyryl-CoA + ubiquinone <=> tiglyl-CoA + ubiquinol in the mitochondria. MAR03783 (EC 1.3.8.1, 1.3.99.12), encoded by ACADS or ACADSB. PMID 6401712.
- H2O + tiglyl-CoA => (S)-3-hydroxy-2-methylbutyryl-CoA in the mitochondria. MAR03785 (EC 4.2.1.17), encoded by HADHA and EHHADH and ECHS1. PMID 10671535, 12467702.
- (S)-3-hydroxy-2-methylbutyryl-CoA + NAD+ <=> 2-methylacetoacetyl-CoA + H+ + NADH in the mitochondria. MAR03823 (EC 1.1.1.178, 1.1.1.35), encoded by HSD17B10 or HADH. PMID 10329704, 7639524, 8687463.
- (S)-3-hydroxy-2-methylbutyryl-CoA + H2O => CoA + H+ + 2-Methyl-3-Hydroxy-Butyrate in the mitochondria. Formation of 2-Methyl-3-Hydroxy-Butyrate, no gene assigned. PMID 10755375, 1861461, 8487503. Closed in the default model.
- 2-oxo-3-methylvalerate + CoA + NAD+ => 2-methylbutyryl-CoA + CO2 + NADH in the mitochondria. MAR03780 (EC 1.2.1.25), encoded by BCKDHB and TMEM91 and BCKDHA.
- 2-methyl-3-oxopropanoate + glutamate <=> AKG + D-3-amino-isobutanoate in the mitochondria. MAR03792 (EC 2.6.1.22, 2.6.1.40), encoded by AGXT2 or ABAT. PMID 5773299.
- AKG + leucine => 4-methyl-2-oxopentanoate + glutamate in the mitochondria. MAR03765 (EC 2.6.1.42, 2.6.1.6), encoded by BCAT2. PMID 12234469, 12504794, 8938168, 9681479, 974100.
- 4-methyl-2-oxopentanoate + H+ + lipoamide => CO2 + S-(3-methylbutanoyl)-dihydrolipoamide in the mitochondria. MAR06421 (EC 1.2.4.4), encoded by BCKDHB and TMEM91 and BCKDHA. PMID 11839747, 12387880, 15576032.
- CoA + S-(3-methylbutanoyl)-dihydrolipoamide => dihydrolipoamide + isovaleryl-CoA in the mitochondria. MAR06422 (EC 2.3.1.168), encoded by DBT. PMID 1943690.
- 4-methyl-2-oxopentanoate + CoA + NAD+ => CO2 + isovaleryl-CoA + NADH in the mitochondria. MAR03767 (EC 1.2.1.25), encoded by BCKDHB and TMEM91 and BCKDHA.
- 2-methyl-3-oxopropanoate + H2O + NAD+ => 2 H+ + methylmalonate + NADH in the mitochondria. MAR03759 (EC 1.2.1.3, 1.2.3.1), encoded by ALDH3A2 or ALDH2 or ALDH1B1 or AOX1 or ALDH9A1 or ALDH7A1. PMID 10947204, 10989432, 1527093, 16683190, 8120000, 8155713, 8634152, 9787093. Closed in the default model.
- 3-methyl-2-oxobutyrate + H+ + lipoamide => CO2 + S-(2-methylpropanoyl)-dihydrolipoamide in the mitochondria. MAR06416 (EC 1.2.4.4), encoded by BCKDHB and TMEM91 and BCKDHA. PMID 11839747, 12387880, 15576032.